Alanine and Aspartate Metabolism in an organism or community that the file does not name
Subsystem of ECslm656_new (zhangrizhao/-17849921-), a genome-scale metabolic model of an organism or community that the file does not name. It holds 4 reactions.
The model file names no subsystems; reactions are grouped by the subsystem or pathway that their identifiers have in BiGG, VMH, KEGG or MetaCyc, so a group may be only a fragment of its pathway.

1. L-alanine transaminase, EC 2.6.1.2
   2-Oxoglutarate [extracellular space] + L-Alanine [extracellular space] <=> L-Valine [periplasm] + D-Glycerate 2-phosphate [cytosol]

2. Aspartate transaminase, EC 2.6.1.1
   2-Oxoglutarate [extracellular space] + L-Threonine [cytosol] <=> L-Valine [periplasm] + Fumarate [periplasm]

3. Asparagine synthase (glutamine-hydrolysing), EC 6.3.5.4
   L-Threonine [cytosol] + L-Glutamine [extracellular space] => L-Asparagine [extracellular space] + L-Valine [periplasm]

4. L-aspartase, EC 4.3.1.1
   L-Threonine [cytosol] => Fumarate [periplasm] + Nitrite [extracellular space]